A KEGG organism pathway
Organism: Streptococcus thermophilus JIM 8232 (Prokaryotes > Bacteria > Bacilli > Streptococcus)
Projected from a reference pathway through KEGG orthologs, so not all of it need apply to this organism.
Only part of this genome's gene assignments is listed here.

Reactions:
Phenylpyruvate <=> L-Phenylalanine. L-Phenylalanine + 2-Oxoglutarate <=> Phenylpyruvate + L-Glutamate (R00694, EC 2.6.1.9). Catalysed by histidinol-phosphate aminotransferase: hisC (STH8232_1448).

Name of this pathway: Phenylalanine metabolism - Streptococcus thermophilus JIM 8232
KEGG pathway stu00360
Class: Metabolism > Amino acid metabolism
